The Consensus Genome-Scale Metabolic Model of Yeast (hongzhonglu/digital_cell_course): Pyruvate metabolism
Organism: Saccharomyces cerevisiae S288C
15 reactions and 20 genes.

1. acetyl-CoA synthetase (r_0112), EC 6.2.1.1
   acetate + ATP + CoA => acetyl-CoA + AMP + diphosphate  (cytoplasm)
   Genes: ACS1 [YAL054C] or ACS2 [YLR153C]
   Evidence: PMID 8910545
   KEGG R00235; MetaNetX MNXR95413

2. acetyl-CoA synthetase nuclear (r_0114), EC 6.2.1.1
   acetate + ATP + CoA => acetyl-CoA + AMP + diphosphate  (nucleus)
   Genes: ACS2 [YLR153C]
   Evidence: PMID 16857587
   KEGG R00235; MetaNetX MNXR95413

3. homocitrate synthase (r_0543), EC 2.3.3.14
   2-oxoglutarate + acetyl-CoA + H2O => CoA + H+ + homocitrate  (nucleus)
   Genes: LYS21 [YDL131W] or LYS20 [YDL182W]
   KEGG R00271; MetaNetX MNXR141692
   Note: MetaNetX ID curated (PR #220)

4. aldehyde dehydrogenase (acetylaldehyde, NADP) (r_0175), EC 1.2.1.5
   acetaldehyde + H2O + NADP(+) => acetate + 2 H+ + NADPH  (mitochondrion)
   Genes: ALD5 [YER073W] or ALD4 [YOR374W]
   Evidence: PMID 15256563
   KEGG R00711; MetaNetX MNXR95750

5. succinyl-CoA:acetate CoA transferase (r_4039), EC 3.1.2.1
   acetate + succinyl-CoA <=> acetyl-CoA + succinate  (mitochondrion)
   Genes: ACH1 [YBL015W]
   Evidence: PMID 19298859
   KEGG R10343; MetaNetX MNXR104636

6. acetyl-CoA hydrolase (r_0111), EC 3.1.2.1
   acetyl-CoA + H2O => acetate + CoA + H+  (mitochondrion)
   Genes: ACH1 [YBL015W]
   KEGG R00227; MetaNetX MNXR95363

7. homocitrate synthase (r_1838), EC 2.3.3.14
   2-oxoglutarate + acetyl-CoA + H2O => CoA + H+ + homocitrate  (mitochondrion)
   Genes: LYS21 [YDL131W] or LYS20 [YDL182W]
   KEGG R00271; MetaNetX MNXR141692
   Note: MetaNetX ID curated (PR #220)

8. malic enzyme (NAD) (r_0718), EC 1.1.1.38
   (S)-malate + NAD => CO2 + NADH + pyruvate  (mitochondrion)
   Genes: MAE1 [YKL029C]
   Evidence: PMID 9603875, 15491864, 22851014
   KEGG R00214; MetaNetX MNXR101446

9. (R)-2-hydroxyglutarate:pyruvate oxidoreductase (r_4755), EC 1.1.99.40
   pyruvate + 2-hydroxyglutarate => (R)-lactate + 2-oxoglutarate  (mitochondrion)
   Genes: DLD2 [YDL178W] or DLD3 [YEL071W]
   Rhea 51608; KEGG R11593; MetaNetX MNXR169718

10. pyruvate carboxylase (r_0958), EC 6.4.1.1
   ATP + bicarbonate + pyruvate => ADP + H+ + oxaloacetate + phosphate  (cytoplasm)
   Genes: PYC2 [YBR218C] or PYC1 [YGL062W]
   KEGG R00344; MetaNetX MNXR102391

11. hydroxyacylglutathione hydrolase (r_0553), EC 3.1.2.6
   (R)-S-lactoylglutathione + H2O => (R)-lactate + glutathione + H+  (cytoplasm)
   Genes: GLO2 [YDR272W]
   KEGG R01736; MetaNetX MNXR100353

12. (R)-lactate hydro-lyase (r_4236), EC 4.2.1.130
   (R)-lactate + H+ <=> H2O + methylglyoxal  (cytoplasm)
   Genes: HSP31 [YDR533C] or SNO4 [YMR322C] or HSP33 [YOR391C] or HSP32 [YPL280W]
   KEGG R09796; MetaNetX MNXR100354
   Note: added after new annotation (PR #142)

13. L-lactaldehyde:NADP+ 1-oxidoreductase (r_0688), EC 1.1.1.-, 1.1.1.21, 1.1.1.265, 1.1.1.283
   H+ + methylglyoxal + NADPH => (S)-lactaldehyde + NADP(+)  (cytoplasm)
   Genes: GRE3 [YHR104W] or GRE2 [YOL151W]
   Evidence: PMID 12722185
   KEGG R02260; MetaNetX MNXR101010

14. lactaldehyde dehydrogenase (r_0696)
   (S)-lactaldehyde + H2O + NAD => (S)-lactate + 2 H+ + NADH  (cytoplasm)
   Genes: GRE2 [YOL151W]
   Evidence: PMID 3908097
   KEGG R01446; MetaNetX MNXR101018

15. lactoylglutathione lyase (r_0697), EC 4.4.1.5
   glutathione + methylglyoxal => (R)-S-lactoylglutathione  (cytoplasm)
   Genes: GLO1 [YML004C]
   KEGG R02530; MetaNetX MNXR100355